Pathway: Cyanoamino acid metabolism - Sphingopyxis macrogoltabida EY-1
KEGG pathway smag00460
Organism: Sphingopyxis macrogoltabida EY-1 (Prokaryotes > Bacteria > Alphaproteobacteria > Sphingopyxis)
Genes are placed on KEGG's reference pathway by orthology. The organism may not use every step.
Class: Metabolism > Metabolism of other amino acids

Reactions:
- alpha-Aminopropiononitrile => Alanine. alpha-Aminopropiononitrile + 2 H2O <=> Alanine + Ammonia (R03542, EC 3.5.5.1). Catalysed by nitrilase: AN936_11260.
- gamma-Amino-gamma-cyanobutanoate => Glutamate. gamma-Amino-gamma-cyanobutanoate + 2 H2O <=> Glutamate + Ammonia (R01887, EC 3.5.5.1). Catalysed by nitrilase: AN936_11260.
- L-Asparagine => L-Aspartate. L-Asparagine + H2O <=> L-Aspartate + Ammonia (R00485, EC 3.5.1.1). Catalysed by L-asparaginase: AN936_10845; L-asparaginase / beta-aspartyl-peptidase: AN936_03160.
- 3-Cyano-L-alanine => gamma-Glutamyl-beta-cyanoalanine. 3-Cyano-L-alanine + L-Glutamate <=> gamma-Glutamyl-beta-cyanoalanine + H2O (R03970, EC 2.3.2.2). Catalysed by gamma-glutamyltranspeptidase / glutathione hydrolase: AN936_01915, AN936_03885, AN936_03905, AN936_05775, AN936_05800, AN936_05955, AN936_14925.
- 3-Aminopropiononitrile => gamma-Glutamyl-beta-aminopropiononitrile. 3-Aminopropiononitrile + L-Glutamate <=> gamma-Glutamyl-beta-aminopropiononitrile + H2O (R03971, EC 2.3.2.2). Catalysed by gamma-glutamyltranspeptidase / glutathione hydrolase: AN936_01915, AN936_03885, AN936_03905, AN936_05775, AN936_05800, AN936_05955, AN936_14925.
- Dhurrin => (S)-4-Hydroxymandelonitrile. Dhurrin + H2O <=> (S)-4-Hydroxymandelonitrile + beta-D-Glucose (R10035, EC 3.2.1.21). Catalysed by beta-glucosidase: AN936_10580, AN936_11130, AN936_14710; beta-glucosidase: AN936_14740, AN936_14745, AN936_21560.
- Glycine <=> L-Serine. 5,10-Methylenetetrahydrofolate + Glycine + H2O <=> Tetrahydrofolate + L-Serine (R00945, EC 2.1.2.1). Catalysed by glycine hydroxymethyltransferase: AN936_03185, glyA (AN936_10320).
- Prunasin => Mandelonitrile. Prunasin + H2O <=> Mandelonitrile + D-Glucose (R02558, EC 3.2.1.21). Catalysed by beta-glucosidase: AN936_10580, AN936_11130, AN936_14710; beta-glucosidase: AN936_14740, AN936_14745, AN936_21560.
- Amygdalin => Prunasin. Prunasin + D-Glucose <=> Amygdalin + H2O (R02985, EC 3.2.1.21). Catalysed by beta-glucosidase: AN936_10580, AN936_11130, AN936_14710; beta-glucosidase: AN936_14740, AN936_14745, AN936_21560.
- Lotaustralin => (2R)-2-Hydroxy-2-methylbutanenitrile. Lotaustralin + H2O <=> (2R)-2-Hydroxy-2-methylbutanenitrile + beta-D-Glucose (R10039, EC 3.2.1.21). Catalysed by beta-glucosidase: AN936_10580, AN936_11130, AN936_14710; beta-glucosidase: AN936_14740, AN936_14745, AN936_21560.
- Linamarin => Acetone cyanohydrin. Linamarin + H2O <=> Acetone cyanohydrin + beta-D-Glucose (R10040, EC 3.2.1.21). Catalysed by beta-glucosidase: AN936_10580, AN936_11130, AN936_14710; beta-glucosidase: AN936_14740, AN936_14745, AN936_21560.
